Automatically generated from KEGG database (SysBioChalmers/RAVEN): Reactions with no subsystem (part 4 of 18)
Organism: an organism or community that the file does not name
4192 reactions.

- O2 + 2-Oxoglutarate + Pentalenolactone E <-> CO2 + Succinate + Pentalenolactone F. pentalenolactone-E,2-oxoglutarate:oxygen oxidoreductase (EC 1.14.11.36), no gene assigned.
- O2 + 2-Oxoglutarate + (2S)-2-azaniumyl-3-[(4R)-2-iminioimidazolidin-4-yl]propanoate <-> CO2 + Succinate + (2S,3R)-2-azaniumyl-3-hydroxy-3-[(4S)-2-iminioimidazolidin-4-yl]propanoate. L-enduracididine,2-oxoglutarate:O2 oxidoreductase (3-hydroxylating) (EC 1.14.11.40), no gene assigned.
- O2 + 2-Oxoglutarate + L-Asparagine <-> CO2 + Succinate + (2S,3S)-2-azaniumyl-3-carbamoyl-3-hydroxypropanoate. L-asparagine,2-oxoglutarate:oxygen oxidoreductase (3-hydroxylating) (EC 1.14.11.39), no gene assigned.
- O2 + 2-Oxoglutarate + 7-[(3S)-(3-Amino-3-carboxypropyl)]wyosine in tRNA(Phe) <-> CO2 + Succinate + 7-(2-Hydroxy-3-amino-3-carboxypropyl)wyosine in tRNA(Phe). tRNAPhe 7-(3-amino-3-carboxypropyl)wyosine37,2-oxoglutarate:oxygen oxidoreductase (2-hydroxylating) (EC 1.14.11.42), no gene assigned.
- Succinyl-CoA + D-Citramalate <-> Succinate + (3R)-Citramalyl-CoA. succinyl-CoA:(R)-citramalate CoA-transferase (EC 2.8.3.20), no gene assigned.
- Succinyl-CoA + D-Malate <-> Succinate + (3R)-3-Carboxy-3-hydroxypropanoyl-CoA. succinyl-CoA:(R)-malate CoA-transferase (EC 2.8.3.20), no gene assigned.
- O2 + 2-Oxoglutarate + L-Isoleucine <-> CO2 + Succinate + (2S,3R,4S)-4-hydroxyisoleucine. L-isoleucine,2-oxoglutarate:oxygen oxidoreductase (4-hydroxylating) (EC 1.14.11.45), no gene assigned.
- O2 + 2-Oxoglutarate + XAN <-> CO2 + Succinate + Urate. xanthine,2-oxoglutarate:oxygen oxidoreductase (EC 1.14.11.48), no gene assigned.
- O2 + 2-Oxoglutarate + DNA 5-methylcytosine <-> CO2 + Succinate + C21031. 5-methylcytosine in DNA,2-oxoglutarate:oxygen oxidoreductase (EC 1.14.11.80), no gene assigned.
- O2 + 2-Oxoglutarate + UMP <-> Phosphate + CO2 + Succinate + C21079. UMP,2-oxoglutarate:oxygen oxidoreductase (EC 1.14.11.49), no gene assigned.
- O2 + 2-Oxoglutarate + DNA 6-methylaminopurine <-> CO2 + Succinate + Formaldehyde + DNA adenine. DNA-N6-methyladenosine,2-oxoglutarate:oxygen oxidoreductase (formaldehyde-forming) (EC 1.14.11.51), no gene assigned.
- O2 + 2-Oxoglutarate + L-Proline <-> CO2 + Succinate + L-Hydroxyproline. L-proline,2-oxoglutarate:oxygen oxidoreductase (cis-4-hydroxylating) (EC 1.14.11.56), no gene assigned.
- O2 + 2-Oxoglutarate + C21672 <-> CO2 + Succinate + C21794. ornithine lipid,2-oxoglutarate:oxygen oxidoreductase (ester-linked acyl 2-hydroxylase) (EC 1.14.11.58), no gene assigned.
- O2 + 2-Oxoglutarate + C21418 <-> H2O + CO2 + Succinate + C21832. R11991 (EC 1.14.20.4), no gene assigned.
- O2 + 2-Oxoglutarate + H+ + C21418 <-> 2 H2O + CO2 + Succinate + C21381. (2R,3S,4S)-leucoanthocyanidin,2-oxoglutarate:oxygen oxidoreductase (EC 1.14.20.4), no gene assigned.
- O2 + 2-Oxoglutarate + C21889 <-> H2O + 2 CO2 + Succinate + C21890. (2S)-3-(4-hydroxyphenyl)-2-isocyanopropanoate,2-oxoglutarate:oxygen oxidoreductase (decarboxylating) (EC 1.14.20.10), no gene assigned.
- O2 + 2-Oxoglutarate + C21892 <-> H2O + 2 CO2 + Succinate + C21893. (2S)-3-(1H-indol-3-yl)-2-isocyanopropanoate,2-oxoglutarate:oxygen oxidoreductase (decarboxylating, 3-[(Z)-2-isocyanoethenyl]-1H-indole-forming) (EC 1.14.20.11), no gene assigned.
- O2 + 2-Oxoglutarate + C21892 <-> H2O + 2 CO2 + Succinate + C21894. (2S)-3-(1H-indol-3-yl)-2-isocyanopropanoate,2-oxoglutarate:oxygen oxidoreductase (decarboxylating, 3-[(E)-2-isocyanoethenyl]-1H-indole-forming) (EC 1.14.20.12), no gene assigned.
- O2 + 2-Oxoglutarate + Cl- + C21973 <-> H2O + CO2 + Succinate + C21974. hapalindole U,2-oxoglutarate:oxygen oxidoreductase (13-halogenating) (EC 1.14.20.14), no gene assigned.
- O2 + 2-Oxoglutarate + Cl- + C21840 <-> H2O + CO2 + Succinate + C21975. 12-epi-fischerindole U,2-oxoglutarate:oxygen oxidoreductase (13-halogenating) (EC 1.14.20.14), no gene assigned.
- O2 + 2-Oxoglutarate + Cl- + C21976 <-> H2O + CO2 + Succinate + C21977. L-threonyl-[L-threonyl-carrier protein],2-oxoglutarate:oxygen oxidoreductase (4-halogenating) (EC 1.14.20.15), no gene assigned.
- O2 + 2-Oxoglutarate + Protein lysine <-> CO2 + Succinate + C22076. [protein]-L-lysine,2-oxoglutarate:oxygen oxidoreductase (3S-hydroxylating) (EC 1.14.11.63), no gene assigned.
- 2 O2 + 2 2-Oxoglutarate + Protein N6,N6,N6-trimethyl-L-lysine <-> 2 CO2 + 2 Succinate + 2 Formaldehyde + Protein N6-methyl-L-lysine. protein N6,N6,N6-trimethyl-L-lysine,2-oxoglutarate:oxygen oxidoreductase (EC 1.14.11.66, 1.14.11.68, 1.14.11.69), no gene assigned.
- O2 + 2-Oxoglutarate + Protein N6,N6,N6-trimethyl-L-lysine <-> CO2 + Succinate + Formaldehyde + Protein N6,N6-dimethyl-L-lysine. protein N6,N6,N6-trimethyl-L-lysine,2-oxoglutarate:oxygen oxidoreductase (EC 1.14.11.66, 1.14.11.67, 1.14.11.68, 1.14.11.69), no gene assigned.
- 3 O2 + 3 2-Oxoglutarate + Protein N6,N6,N6-trimethyl-L-lysine <-> 3 CO2 + 3 Succinate + 3 Formaldehyde + Protein lysine. protein N6,N6,N6-trimethyl-L-lysine,2-oxoglutarate:oxygen oxidoreductase (EC 1.14.11.67), no gene assigned.
- O2 + 2-Oxoglutarate + C22221 <-> CO2 + Succinate + (2aS,3R,4S,5aS,7R)-7-[(R)-(2,6-dioxo-1,2,3,6-tetrahydropyrimidin-4-yl)(hydroxy)methyl]-3-methyl-2,2a,3,4,5,5a,6,7-octahydro-1H-8,8b-diaza-1-azoniaacenaphthylen-4-yl sulfate. 7-deoxycylindrospermopsin,2-oxoglutarate:oxygen oxidoreductase (7-hydroxylating) (EC 1.14.11.70), no gene assigned.
- O2 + 2-Oxoglutarate + C22221 <-> CO2 + Succinate + C22222. 7-deoxycylindrospermopsin,2-oxoglutarate:oxygen oxidoreductase (7-hydroxylating) (EC 1.14.11.70), no gene assigned.
- O2 + 2-Oxoglutarate + C22281 <-> CO2 + Succinate + C22271. [2-(trimethylamino)ethyl]phosphonate,2-oxoglutarate:oxygen oxidoreductase (1R-hydroxylating) (EC 1.14.11.72), no gene assigned.
- O2 + 2-Oxoglutarate + L-Arginyl-protein <-> CO2 + Succinate + C22296. [protein]-L-arginine,2-oxoglutarate:oxygen oxidoreductase (3R-hydroxylating) (EC 1.14.11.73), no gene assigned.
- O2 + 2-Oxoglutarate + L-Isoleucine <-> CO2 + Succinate + C22300. L-isoleucine,2-oxoglutarate:oxygen oxidoreductase (31-hydroxylating) (EC 1.14.11.74), no gene assigned.
- O2 + 2-Oxoglutarate + C22300 <-> CO2 + Succinate + C22301. 31-hydroxy-L-isoleucine,2-oxoglutarate:oxygen oxidoreductase (4S-hydroxylating) (EC 1.14.11.75), no gene assigned.
- O2 + L-Glutamate + 2-Oxoglutarate <-> CO2 + Succinate + C22314. L-glutamate,2-oxoglutarate:oxygen oxidoreductase (3R-hydroxylating) (EC 1.14.11.76), no gene assigned.
- Succinyl-CoA + C22494 <-> Succinate + C22495. succinyl-CoA:2-phenylsuccinate CoA-transferase (EC 2.8.3.28), no gene assigned.
- Succinyl-CoA + C22494 <-> Succinate + C22496. succinyl-CoA:3-phenylsuccinate CoA-transferase (EC 2.8.3.28), no gene assigned.
- O2 + 2-Oxoglutarate + C22516 <-> CO2 + Succinate + C22517. R13012 (EC 1.14.11.78), no gene assigned.
- O2 + 2-Oxoglutarate + C22517 <-> 2 H2O + 2 CO2 + Succinate + C22518. R13013 (EC 1.14.11.78), no gene assigned.
- 2 O2 + 2 2-Oxoglutarate + C22516 <-> 2 H2O + 3 CO2 + 2 Succinate + C22518. (3R)-3-[(carboxylmethyl)amino]fatty acid,2-oxoglutarate:oxygen oxidoreductase (isonitrile-forming) (EC 1.14.11.78), no gene assigned.
- O2 + 2-Oxoglutarate + Protein histidine <-> CO2 + Succinate + C22519. protein-L-histidine,2-oxoglutarate:oxygen oxidoreductase (3S-hydroxylating) (EC 1.14.11.79), no gene assigned.
- O2 + 2-Oxoglutarate + C21031 <-> H2O + CO2 + Succinate + C22620. 5-hydroxymethylcytosine in DNA,2-oxoglutarate:oxygen oxidoreductase (EC 1.14.11.80), no gene assigned.
- O2 + 2-Oxoglutarate + C22620 <-> CO2 + Succinate + C22621. 5-formylcytosine in DNA,2-oxoglutarate:oxygen oxidoreductase (EC 1.14.11.80), no gene assigned.
- O2 + 2-Oxoglutarate + (3S)-3-Benzyl-4-methyl-3,4-dihydro-1H-1,4-benzodiazepine-2,5-dione <-> H2O + CO2 + Succinate + C22622. cyclopeptine,2-oxoglutarate:oxygen oxidoreductase (EC 1.14.11.81), no gene assigned.
- O2 + 2-Oxoglutarate + C22622 <-> CO2 + Succinate + C22623. dehydrocyclopeptine,2-oxoglutarate:oxygen oxidoreductase ((-)-cyclopenine-forming) (EC 1.14.11.81), no gene assigned.
- Succinate + Q <-> Fumarate + QH2. succinate:ubiquinone oxidoreductase (EC 1.3.5.1), no gene assigned.
- Carboxymethyloxysuccinate <-> Fumarate + Glycolate. carboxymethyloxysuccinate glycolate-lyase (fumarate-forming) (EC 4.2.99.12), no gene assigned.
- Glycolate + F- <-> H2O + HFA. rxn02050 (EC 3.8.1.3), no gene assigned.
- H2O + NAD + Fluoroacetaldehyde <-> NADH + H+ + HFA. fluoroacetaldehyde:NAD+ oxidoreductase (EC 1.2.1.69), no gene assigned.
- H2O + Fluoroacetyl-CoA <-> CoA + HFA. fluoroacetyl-CoA hydrolase (EC 3.1.2.29), no gene assigned.
- H2O + C22278 <-> Glycolate + 3-Phosphoglycerate. 3-oxoisoapionate-4-phosphate transcarboxylase/glycolylhydrolase (3-phospho-D-glycerate-forming) (EC 3.7.1.28), no gene assigned.
- H2O + Haloacetate <-> Glycolate + Halide. haloacetate halidohydrolase (EC 3.8.1.3), no gene assigned. General reaction
- H2O + (S)-2-Haloacid <-> Halide + (R)-2-Hydroxyacid. (S)-2-haloacid halidohydrolase (EC 3.8.1.2, 3.8.1.10), no gene assigned.
- H2O + (R)-2-Haloacid <-> Halide + (S)-2-Hydroxyacid. (R)-2-haloacid halidohydrolase (EC 3.8.1.9, 3.8.1.10), no gene assigned.
- H2O + (S)-2-Haloacid <-> Halide + (S)-2-Hydroxyacid. (S)-2-haloacid dehalogenase (configuration-retaining) (EC 3.8.1.11), no gene assigned.
- H2O + (R)-2-Haloacid <-> Halide + (R)-2-Hydroxyacid. (R)-2-haloacid dehalogenase (configuration-retaining) (EC 3.8.1.11), no gene assigned.
- H2O + 1-Haloalkane <-> 1-Alcohol + Halide. 1-haloalkane halidohydrolase (EC 3.8.1.5), no gene assigned. General reaction
- O2 + 1-Alcohol <-> H2O2 + RCHO. primary alcohol:oxygen oxidoreductase (EC 1.1.3.13), no gene assigned.
- NAD + Alcohol <-> NADH + RCHO + H+. alcohol:NAD+ oxidoreductase (EC 1.1.1.71), no gene assigned.
- NADP + Alcohol <-> NADPH + RCHO + H+. alcohol:NADP+ oxidoreductase (EC 1.1.1.2, 1.1.1.71), no gene assigned.
- (S)-Cyanohydrin <-> RCHO + HCN. (S)-cyanohydrin lyase (cyanide forming) (EC 4.1.2.47), no gene assigned.
- 1-Alcohol + 2 Oxidized azurin <-> RCHO + 2 H+ + 2 Reduced azurin. alcohol:azurin oxidoreductase (EC 1.1.9.1), no gene assigned.
- 1-Alcohol + 2 Cytochrome cL <-> RCHO + 2 H+ + 2 Ferrocytochrome cL. primary alcohol:cytochrome cL oxidoreductase (EC 1.1.2.7), no gene assigned.
- H2O + O2 + C22523 <-> H2O2 + RCHO + C22526. N-(1-deoxy-D-fructos-1-yl)amine:oxygen oxidoreductase (fructosamine-forming) (EC 1.5.3.26), no gene assigned.
- H2O + 2 Oxidizedferredoxin + Alkanesulfonate <-> RCHO + Sulfite + 2 Reducedferredoxin. R13385 (EC 1.97.1.13), no gene assigned.
- H2O + RCHO + Oxidizedferredoxin <-> Carboxylic acid + H+ + 2 Reducedferredoxin. R13386 (EC 1.97.1.13), no gene assigned.
- H2O + Acylcholine <-> Carboxylic acid + Choline. acylcholine acylhydrolase (EC 3.1.1.8), no gene assigned.
- H2O + Lecithin <-> Carboxylic acid + 2-Lysolecithin. phosphatidylcholine 2-acylhydrolase (EC 3.1.1.4), no gene assigned.
- H2O + Lecithin <-> Carboxylic acid + 3-Lysolecithin. phosphatidylcholine 1-acylhydrolase (EC 3.1.1.32), no gene assigned.
- H2O + Ceramide <-> Carboxylic acid + Sphingoid. N-acylsphingosine amidohydrolase (EC 3.5.1.23), no gene assigned.
- H2O + N-Acyl-D-glutamate <-> Carboxylic acid + D-Glutamate. N-acyl-D-glutamate amidohydrolase (EC 3.5.1.82), no gene assigned.
- H2O + N-Acyl-D-aspartate <-> Carboxylic acid + D-Aspartate. N-acyl-D-aspartate amidohydrolase (EC 3.5.1.83), no gene assigned.
- H2O + N-Acyl-D-amino acid <-> Carboxylic acid + D-Amino acid. N-acyl-D-amino acid amidohydrolase (EC 3.5.1.81), no gene assigned.
- Carboxylic acid + Glycerophosphocholine <-> H2O + 3-Lysolecithin. 2-Acyl-sn-glycero-3-phosphocholine acylhydrolase (EC 3.1.1.5), no gene assigned.
- 3-Lysolecithin <-> 2-Lysolecithin. lysolecithin 2,3-acylmutase (EC 5.4.1.1), no gene assigned.
- Lecithin + Dolichol <-> Acyldolichol + 2-Lysolecithin. 3-sn-phosphatidylcholine:dolichol O-acyltransferase (EC 2.3.1.83), no gene assigned.
- H2O + 2-Lysolecithin <-> Carboxylic acid + Glycerophosphocholine. 2-lysophosphatidylcholine acylhydrolase (EC 3.1.1.5), no gene assigned.
- 2 H2O + MGDG <-> 2 Carboxylic acid + Galactosylglycerol. 1,2-diacyl-3-beta-D-galactosyl-sn-glycerol acylhydrolase (EC 3.1.1.26), no gene assigned.
- H2O + Monocarboxylic acid amide <-> NH3 + Carboxylic acid. monocarboxylic acid amide amidohydrolase (EC 3.5.1.4), no gene assigned.
- H2O + 1,2-Diacyl-sn-glycerol <-> Carboxylic acid + Glyceride. diacylglycerol acylhydrolase (EC 3.1.1.3, 3.1.1.79), no gene assigned.
- H2O + Glyceride <-> Carboxylic acid + Glycerol. monoacylglycerol acylhydrolase (EC 3.1.1.79), no gene assigned.
- D-Mannose + Acyl phosphate <-> Carboxylic acid + D-mannose-6-phosphate. acyl-phosphate:D-mannose phosphotransferase (EC 2.7.1.61), no gene assigned.
- D-Fructose + Acyl phosphate <-> Carboxylic acid + D-fructose-6-phosphate. acyl-phosphate:D-fructose phosphotransferase (EC 2.7.1.61), no gene assigned.
- D-Fructose + Acyl phosphate <-> Carboxylic acid + D-fructose-1-phosphate. acyl-phosphate:D-fructose phosphotransferase (EC 2.7.1.61), no gene assigned.
- NADP + Carboxylic acid + Eugenol <-> NADPH + H+ + (2E)-3-(4-hydroxy-3-methoxyphenyl)prop-2-en-1-yl ester. eugenol:NADP+ oxidoreductase (coniferyl ester reducing) (EC 1.1.1.318), no gene assigned.
- H2O + N-Acyl-aromatic-L-amino acid <-> Carboxylic acid + Aromatic amino acid. N-acyl-aromatic-L-amino acid amidohydrolase (carboxylate-forming) (EC 3.5.1.114), no gene assigned.
- 2 H2O + 4 Oxidizedferredoxin + Alkanesulfonate <-> Carboxylic acid + H+ + Sulfite + 4 Reducedferredoxin. aliphatic sulfonate:ferredoxin oxidoreductase (sulfite-releasing) (EC 1.97.1.13), no gene assigned.
- H2O + Acyl-CoA <-> CoA + Carboxylic acid. acyl-CoA hydrolase (EC 3.1.2.18, 3.1.2.19, 3.1.2.20), no gene assigned. General reaction
- H2O + NAD + RCHO <-> NADH + Carboxylic acid + H+. aldehyde:NAD+ oxidoreductase (EC 1.2.1.3, 1.2.1.5), no gene assigned. General reaction
- H2O + Acyl phosphate <-> Phosphate + Carboxylic acid. acyl phosphate phosphohydrolase (EC 3.6.1.7), no gene assigned. General reaction
- H2O + Ester <-> Carboxylic acid + Alcohol. carboxylic-ester hydrolase (EC 3.1.1.1), no gene assigned. General reaction
- H2O + NADP + RCHO <-> NADPH + Carboxylic acid + H+. aldehyde:NADP+ oxidoreductase (EC 1.2.1.4, 1.2.1.5), no gene assigned. General reaction
- H2O + O2 + RCHO <-> H2O2 + Carboxylic acid. aldehyde:oxygen oxidoreductase (EC 1.2.3.1), no gene assigned. General reaction
- H2O + N-Acyl-L-amino acid <-> Carboxylic acid + L-Amino acid. N-acyl-L-amino-acid amidohydrolase (EC 3.5.1.14), no gene assigned. General reaction
- H2O + Triglyceride <-> Carboxylic acid + 1,2-Diacyl-sn-glycerol. triacylglycerol acylhydrolase (EC 3.1.1.3, 3.1.1.34, 3.1.1.79), no gene assigned. General reaction
- H2O + Anilide <-> Carboxylic acid + Aniline. anilide amidohydrolase (EC 3.5.1.13), no gene assigned. General reaction
- D-Hexose + Acyl phosphate <-> Carboxylic acid + D-Hexose phosphate. acyl-phosphate:D-hexose phosphotransferase (EC 2.7.1.61), no gene assigned. General reaction
- H2O + Amide <-> NH3 + Carboxylic acid. rxn07056 (EC 3.5.1.1, 3.5.1.2, 3.5.1.3, 3.5.1.4), no gene assigned. General reaction
- H2O + RCHO + C15602 <-> Carboxylic acid + Reduced quinone. aldehyde:quinone oxidoreductase (EC 1.2.5.2), no gene assigned. General reaction
- Glycerol-3-phosphate + C15602 <-> Glycerone-phosphate + Reduced quinone. sn-glycerol 3-phosphate:quinone oxidoreductase (EC 1.1.5.3), no gene assigned.
- H2O + Glycerone-phosphate <-> Phosphate + Glycerone. glycerone phosphate phosphohydrolase (EC 3.1.3.1, 3.1.3.2), no gene assigned.
- Formaldehyde + 2-(1,2-Dihydroxyethyl)-TPP <-> TPP + Glycerone. alpha,beta-dihydroxyethyl-TPP:formaldehyde glycolaldehydetransferase (EC 2.2.1.3), no gene assigned.
- 2-Oxobutyrate + 2-Hydroxyethyl-ThPP <-> TPP + 2-Aceto-2-hydroxybutanoate. (S)-2-aceto-2-hydroxybutanoate pyruvate-lyase (carboxylating) (EC 2.2.1.6), no gene assigned.
- TPP + D-Xylulose5-phosphate <-> Glyceraldehyde3-phosphate + 2-(1,2-Dihydroxyethyl)-TPP. D-xylulose-5-phosphate:thiamin diphosphate glycolaldehydetransferase; (EC 2.2.1.1, 2.2.1.3), no gene assigned.
- NADP + Glycerol-3-phosphate <-> NADPH + H+ + Glyceraldehyde3-phosphate. sn-glycerol-3-phosphate:NADP+ 1-oxidoreductase (EC 1.1.1.177), no gene assigned.
- 1,6-di-O-phosphonato-beta-D-fructofuranose <-> Glycerone-phosphate + Glyceraldehyde3-phosphate. beta-D-fructose-1,6-bisphosphate D-glyceraldehyde-3-phosphate-lyase (glycerone-phosphate-forming) (EC 4.1.2.13), no gene assigned.
- Erythrulose 1-phosphate <-> Formaldehyde + Glycerone-phosphate. erythrulose-1-phosphate formaldehyde-lyase (glycerone-phosphate-forming) (EC 4.1.2.2), no gene assigned.
- H2O2 + Methanol <-> 2 H2O + Formaldehyde. methanol:hydrogen-peroxide oxidoreductase (EC 1.11.1.6, 1.11.1.7, 1.11.1.21), no gene assigned.
- 2-Dehydropantoate <-> Formaldehyde + 3-Methyl-2-oxobutanoate. 2-dehydropantoate formaldehyde-lyase (3-methyl-2-oxobutanoate-forming) (EC 2.1.2.11, 4.1.2.12), no gene assigned.
- N,N-Dimethylaniline N-oxide <-> Formaldehyde + N-Methylaniline. N,N-dimethylaniline-N-oxide formaldehyde-lyase (EC 4.1.2.24), no gene assigned.
- H2O + Bromochloromethane <-> Formaldehyde + 2 H+ + Cl- + HBr. bromochloromethane halidohydrolase (EC 3.8.1.5), no gene assigned.
- NAD + Formaldehyde + Mycothiol <-> NADH + H+ + S-Formylmycothiol. formaldehyde:NAD+ oxidoreductase (mycothiol-formylating) (EC 1.2.1.-), no gene assigned.
- NAD + (1S,2R,3R,4S,5S,6R)-2,3,4,5,6-pentahydroxycyclohexyl 2-{[N-acetyl-S-(hydroxymethyl)-L-cysteinyl]amino}-2-deoxy-alpha-D-glucopyranoside <-> NADH + H+ + S-Formylmycothiol. S-(hydroxymethyl)mycothiol:NAD+ oxidoreductase (EC 1.1.1.306), no gene assigned.
- H2O + O2 + Methanamine <-> NH3 + H2O2 + Formaldehyde. methylamine:oxygen oxidoreductase (deaminating) (copper-containing) (EC 1.4.3.21), no gene assigned.
- Formaldehyde + Tetrahydrofolate <-> H2O + 5-10-Methylenetetrahydrofolate. formaldehyde thf binding, no gene assigned.
- 5-10-Methylenetetrahydrofolate + dCMP <-> Dihydrofolate + Deoxy-5-methylcytidylate. 5,10-methylenetetrahydrofolate:dCMP C-methyltransferase (EC 2.1.1.54), no gene assigned.
- ATP + Formate + Dihydrofolate <-> ADP + Phosphate + 10-Formyldihydrofolate. formate:dihydrofolate ligase (ADP-forming) (EC 6.3.4.17), no gene assigned.
- ATP + Deoxy-5-methylcytidylate <-> ADP + 5-Methyldeoxycytidine diphosphate. ATP:5-methyldeoxycytidine-5'-phosphate phosphotransferase (EC 2.7.4.19), no gene assigned.
- 5-10-Methylenetetrahydrofolate + FADH2 + tRNA UpsiC <-> FAD + Tetrahydrofolate + tRNA TpsiC. 5,10-methylenetetrahydrofolate:tRNA-UpsiC (uracil-5-)-methyltransferase (EC 2.1.1.74), no gene assigned.
- Tetrahydrofolate + Sesamin <-> 5-10-Methylenetetrahydrofolate + C21801. (+)-sesamin:tetrahydrofolate N-methylenetransferase (EC 2.1.5.1), no gene assigned.
- Tetrahydrofolate + C21801 <-> 5-10-Methylenetetrahydrofolate + C21802. (+)-demethylpiperitol:tetrahydrofolate N-methylenetransferase (EC 2.1.5.1), no gene assigned.
- NADH + H+ + 5-10-Methylenetetrahydrofolate + tRNA UpsiC <-> NAD + Tetrahydrofolate + tRNA TpsiC. 5,10-methylenetetrahydrofolate:tRNA (uracil54-C5)-methyltransferase (EC 2.1.1.74), no gene assigned.
- AH2 + Glycine + 5-Formyltetrahydrofolate + tRNA containing s2U <-> H2O + A + Tetrahydrofolate + tRNA containing cnm5s2U. tRNA uridine 5-carboxymethylaminomethyl modification, no gene assigned. Incomplete reaction
- O2 + AH2 + C20998 <-> 2 H2O + A + C20999. (11Z)-hexadec-11-enoyl-CoA,reduced acceptor:oxygen 10,13-allylic oxidase (10E,12E-forming) (EC 1.14.19.15), no gene assigned.
- A + D-Arginine <-> AH2 + C21026. R11016 (EC 1.4.99.6), no gene assigned.
- O2 + AH2 + (11Z,14Z)-Icosadienoyl-CoA <-> 2 H2O + A + C21082. (11Z,14Z)-icosadienoyl-CoA,acceptor:oxygen oxidoreductase (5,6 cis-dehydrogenating) (EC 1.14.19.37), no gene assigned.
- O2 + AH2 + (11Z,14Z,17Z)-Icosatrienoyl-CoA <-> 2 H2O + A + C21083. (11Z,14Z,17Z)-icosatrienoyl-CoA,acceptor:oxygen oxidoreductase (5,6 cis-dehydrogenating) (EC 1.14.19.37), no gene assigned.
- S-Adenosyl-L-methionine + AH2 + Diploptene <-> A + L-Methionine + C21117. R11112, no gene assigned.
- O2 + AH2 + C21000 <-> 2 H2O + A + C21528. acyl-CoA,reduced acceptor:oxygen oxidoreductase (15,16 cis-dehydrogenating) (EC 1.14.19.13), no gene assigned.
- AH2 + C21526 <-> A + C21527. menaquinone-9 oxidoreductase (beta-dihydromenaquinone-9-forming) (EC 1.3.99.38), no gene assigned.
- 3 O2 + 3 AH2 + Heme <-> 3 H2O + 3 A + Fe2+ + C21624. protoheme,donor:oxygen oxidoreductase (mycobilin-producing) (EC 1.14.99.57), no gene assigned.
- 3 O2 + 3 AH2 + Heme <-> 3 H2O + 3 A + Fe2+ + C21625. protoheme,donor:oxygen oxidoreductase (mycobilin-producing) (EC 1.14.99.57), no gene assigned.
- H2O + A + C21766 <-> AH2 + C21768. 4,4'-diapolycopen-4-al,donor:oxygen oxidoreductase (4,4'-diapolycopen-4-oate-forming) (EC 1.2.99.10), no gene assigned.
- H2O + O2 + L-Glutamate + 3 A + FMN <-> CO2 + 2-Oxoglutarate + 3 AH2 + C21805. L-glutamate:FMN aminotransferase (oxidizing, decarboxylating) (EC 2.6.1.114), no gene assigned.
- NAD + 2-Hydroxyglutarate <-> NADH + 2-Oxoglutarate + H+. (S)-alpha-hydroxyglutarate dehydrogenase (EC 1.1.1.95), no gene assigned.
- ATP + 2-Oxoglutarate + H2CO3 <-> ADP + Phosphate + Oxalosuccinate. rxn11735 (EC 6.4.1.7), no gene assigned.
- Acetyl-CoA + 2-Oxoglutarate <-> CoA + trans-homoaconitate. alpha-ketoglutarate:CoA ligase, no gene assigned.
- NAD + CoA + 2-Oxoglutarate <-> NADH + CO2 + H+ + Succinyl-CoA. 2-oxoglutarate:NAD+ 2-oxidoreductase (CoA-succinylating); (EC 1.2.1.105), no gene assigned.
- O2 + 2-Oxoglutarate <-> H2O + 3 CO2 + Ethylene. 2-oxoglutarate:oxygen oxidoreductase (decarboxylating, ethylene-forming) (EC 1.13.12.19), no gene assigned.
- 2-Oxoglutarate + C20895 <-> L-Glutamate + (3S)-2-oxo-3-phenylbutanoate. (2S,3S)-3-methylphenylalanine:2-oxoglutarate aminotransferase (EC 2.6.1.57, 2.6.1.107), no gene assigned.
- L-Glutamate <-> Isoglutamate. L-glutamate 2,3-aminomutase (EC 5.4.3.9), no gene assigned.
- 2 ATP + 2 L-Glutamate + N-Acetyl-L-aspartate <-> 2 ADP + 2 Phosphate + (2S)-2-({N-[(2S)-2-acetamido-3-carboxylatopropanoyl]-5-oxidanidyl-5-oxidanylidene-L-norvalyl}amino)pentanedioate. N-acetyl-L-aspartate:L-glutamate ligase (ADP, N-acetyl-L-aspartyl-L-glutamyl-L-glutamate-forming) (EC 6.3.2.42), no gene assigned.
- ATP + L-Glutamate + Aniline <-> ADP + Phosphate + C20843. L-glutamate:aniline ligase (ADP-forming) (EC 6.3.1.18), no gene assigned.
- H2O + C20843 <-> L-Glutamate + Aniline. N5-phenyl-L-glutamine amidohydrolase (EC 3.5.1.123), no gene assigned.
- L-Glutamate + C21118 <-> 2-Oxoglutarate + C21123. R11118, no gene assigned.
- NAD + (R)-2-Hydroxyglutarate <-> NADH + 2-Oxoglutarate + H+. (R)-2-hydroxyglutarate:NAD+ 2-oxidireductase (EC 1.1.1.399), no gene assigned.
- 2-Oxoglutarate + C21333 <-> L-Glutamate + C21332. 8-amino-3,8-dideoxy-D-manno-octulosonate:2-oxoglutarate aminotransferase (EC 2.6.1.109), no gene assigned.
- H2O + C21539 <-> L-Glutamate + C21662. (E)-1-(glutathione-S-yl)-omega-(methylthio)alkylhydroximate gamma-glutamylhydrolase (EC 3.4.19.16), no gene assigned.
- H2O + C21620 <-> L-Glutamate + C21663. S-[(E)-N-hydroxy(indol-3-yl)acetimidoyl]-L-glutathione gamma-glutamylhydrolase (EC 3.4.19.16), no gene assigned.
- H2O + C21664 <-> L-Glutamate + C21665. (glutathione-S-yl)(1H-indol-3-yl)acetonitrile gamma-glutamylhydrolase (EC 3.4.19.16), no gene assigned.
- H2O + C21622 <-> L-Glutamate + C21667. S-[(Z)-N-hydroxy(phenyl)acetimidoyl]-L-glutathione gamma-glutamylhydrolase (EC 3.4.19.16), no gene assigned.
- H2O + C22033 <-> L-Glutamate + C22031. N5-(cytidine 5'-diphosphoramidyl)-L-glutamine amidohydrolase (EC 3.5.1.129), no gene assigned.
- 2-Oxoglutarate + L-Kynurenine <-> H2O + L-Glutamate + Kynurenate. L-kynurenine:2-oxoglutarate aminotransferase (EC 2.6.1.7), no gene assigned.
- ATP + L-Glutamate <-> PPi + C22366. R12728 (EC 6.2.1.68), no gene assigned.
- C21097 + C22366 <-> AMP + C22367. R12729 (EC 6.2.1.68), no gene assigned.
- ATP + L-Glutamate + C21097 <-> PPi + AMP + C22367. L-glutamate:[L-glutamyl-carrier protein] ligase (AMP-forming) (EC 6.2.1.68), no gene assigned.
- 2-Oxoglutarate + C22427 <-> L-Glutamate + C20849. UDP-2-acetamido-3-amino-2,3-dideoxy-alpha-D-glucopyranose:2-oxoglutarate aminotransferase (EC 2.6.1.122), no gene assigned.
- 2-Oxoglutarate + L-Arginine <-> L-Glutamate + 2-Oxo-5-guanidinopentanoate. L-arginine:2-oxoglutarate aminotransferase (EC 2.6.1.125), no gene assigned.
- L-Glutamate + 2-Oxo acid <-> 2-Oxoglutarate + alpha-Amino acid. L-glutamate:2-oxo acid aminotransferase, no gene assigned. General reaction
- H2O + C21858 <-> 2-Oxoglutarate + Cys-Gly. N-(4-oxoglutaryl)-L-cysteinylglycine amidohydrolase (EC 3.5.1.128), no gene assigned.
- O2 + 2-Oxoglutarate + C22891 <-> H2O + CO2 + Succinate + C23000. 4alpha,5beta-5,20-epoxytax-11-ene-4,9-diol,2-oxoglutarate:oxygen 9-oxidoreductase (EC 1.14.20.16), no gene assigned.
- H2O + alpha-Amino acid ester <-> Alcohol + alpha-Amino acid. alpha-amino-acid-ester aminoacylhydrolase (EC 3.1.1.43), no gene assigned.
- 3-phosphoadenylylsulfate + Alcohol <-> Adenosine 3-5-bisphosphate + Alkyl sulfate. 3'-phosphoadenylyl-sulfate:alcohol sulfotransferase (EC 2.8.2.2), no gene assigned.
- H2O + Adenosine 3-5-bisphosphate <-> Phosphate + AMP. adenosine-3',5'-bisphosphate 3'-phosphohydrolase (EC 3.1.3.7, 3.1.3.97), no gene assigned.
- 3-phosphoadenylylsulfate + Choline <-> Adenosine 3-5-bisphosphate + Choline sulfate. 3'-phosphoadenylyl-sulfate:choline sulfotransferase (EC 2.8.2.6), no gene assigned.
- 3-phosphoadenylylsulfate + Thiol <-> Adenosine 3-5-bisphosphate + S-Alkyl thiosulfate. 3'-phosphoadenylylsulfate:thiol S-sulfotransferase (EC 2.8.2.16), no gene assigned.
- 3-phosphoadenylylsulfate + Aniline <-> Adenosine 3-5-bisphosphate + Benzenamine sulfate. 3'-phosphoadenylyl-sulfate:benzenamine N-sulfotransferase (EC 2.8.2.3), no gene assigned.
- 3-phosphoadenylylsulfate + [Heparan sulfate]-glucosamine <-> Adenosine 3-5-bisphosphate + [Heparan sulfate]-N-sulfoglucosamine. 3'-phosphoadenylyl-sulfate:[heparan sulfate]-glucosamine N-sulfotransferase (EC 2.8.2.8), no gene assigned.
- 3-phosphoadenylylsulfate + Chondroitin <-> Adenosine 3-5-bisphosphate + Chondroitin 4-sulfate. 3'-phosphoadenylylsulfate:chondroitin 4'-sulfotransferase (EC 2.8.2.5), no gene assigned.
- 3-phosphoadenylylsulfate + Chondroitin <-> Adenosine 3-5-bisphosphate + Chondroitin 6-sulfate. 3'-phosphoadenylylsulfate:chondroitin 6'-sulfotransferase (EC 2.8.2.17), no gene assigned.
- 3-phosphoadenylylsulfate + Protein tyrosine <-> Adenosine 3-5-bisphosphate + Protein tyrosine-O-sulfate. 3'-phosphoadenylylsulfate:protein-tyrosine O-sulfotransferase (EC 2.8.2.20), no gene assigned.
- 3-phosphoadenylylsulfate + Cortisol <-> Adenosine 3-5-bisphosphate + Cortisol 21-sulfate. 3'-phosphoadenylylsulfate:cortisol 21-sulfotransferase (EC 2.8.2.18), no gene assigned.
- 3-phosphoadenylylsulfate + Renilla luciferin <-> Adenosine 3-5-bisphosphate + Luciferyl sulfate. 3'-phosphoadenylylsulfate:renilla luciferin sulfotransferase (EC 2.8.2.10), no gene assigned.
- 3-phosphoadenylylsulfate + Psychosine(1+); Galactosylsphingosine <-> Adenosine 3-5-bisphosphate + Psychosine sulfate. 3'-phosphoadenylylsulfate:galactosylsphingosine sulfotransferase (EC 2.8.2.13), no gene assigned.
- 3-phosphoadenylylsulfate + Taurolithocholate <-> Adenosine 3-5-bisphosphate + Taurolithocholate sulfate. 3'-phosphoadenylylsulfate:taurolithocholate sulfotransferase (EC 2.8.2.14), no gene assigned.
- 3-phosphoadenylylsulfate + L-Tyrosine methyl ester <-> Adenosine 3-5-bisphosphate + L-Tyrosine methyl ester 4-sulfate. 3'-phosphoadenylylsulfate:L-tyrosine-methyl-ester sulfotransferase (EC 2.8.2.9), no gene assigned.
- 3-phosphoadenylylsulfate + UDP-N-acetyl-D-galactosamine 4-sulfate <-> Adenosine 3-5-bisphosphate + UDP-N-acetyl-D-galactosamine 4,6-bissulfate. 3'-phosphoadenylylsulfate:UDP-N-acetyl-D-galactosamine-4-sulfate 6-sulfotransferase (EC 2.8.2.7), no gene assigned.
- 3-phosphoadenylylsulfate + alpha-D-Glucosyl-1,6-alpha-D-glucosyl-1,6-alpha-D-glucosyl-1,3-1-O- alkyl-2-O-acylglycerol <-> Adenosine 3-5-bisphosphate + 6-Sulfo-alpha-D-glucosyl-1,6-alpha-D-glucosyl-1,6-alpha-D-glucosyl- 1,3-1-O-alkyl-2-O-acylglycerol. 3'-phosphoadenylylsulfate:triglucosyl-1-O-alkyl-2-O-acylglycerol 6-sulfotransferase (EC 2.8.2.19), no gene assigned.
- NADPH + 3'-Phosphoadenylylselenate <-> NADP + Adenosine 3-5-bisphosphate + H+ + Selenite. rxn11637, no gene assigned.
- 3-phosphoadenylylsulfate + C22549 <-> Adenosine 3-5-bisphosphate + [Heparan sulfate]-glucosamine 3-sulfate. 3'-phosphoadenylyl-sulfate:[heparan sulfate]-glucosamine 3-sulfotransferase (EC 2.8.2.23, 2.8.2.29, 2.8.2.30), no gene assigned.
- 3-phosphoadenylylsulfate + Ga2-Cer <-> Adenosine 3-5-bisphosphate + (Gal)2(S)1(Cer)1. 3'-phosphoadenylyl-sulfate:galactosylceramide 3'-sulfotransferase (EC 2.8.2.11), no gene assigned.
- 3-phosphoadenylylsulfate + Cerebroside <-> Adenosine 3-5-bisphosphate + Sulfatide. 3'-Phosphoadenylylsulfate:galactosylceramide 3'-sulfotransferase (EC 2.8.2.11), no gene assigned.
- 3-phosphoadenylylsulfate + Glycolithocholate <-> Adenosine 3-5-bisphosphate + Sulfoglycolithocholate. 3'-phosphoadenylyl-sulfate:glycolithocholate sulfotransferase (EC 2.8.2.14), no gene assigned.
- 3-phosphoadenylylsulfate + Dermatan <-> Adenosine 3-5-bisphosphate + Dermatan 6'-sulfate. 3'-phosphoadenylyl-sulfate:dermatan 6'-sulfotransferase (EC 2.8.2.17), no gene assigned.
- 3-phosphoadenylylsulfate + Chenodeoxyglycocholate <-> Adenosine 3-5-bisphosphate + Glycochenodeoxycholate 7-sulfate. 3'-phosphoadenylyl-sulfate:glycochenodeoxycholate 7-sulfotransferase (EC 2.8.2.34), no gene assigned.
- 3-phosphoadenylylsulfate + Petromyzonol <-> Adenosine 3-5-bisphosphate + Petromyzonol 24-sulfate. 3'-phosphoadenylyl-sulfate:5alpha-cholan-3alpha,7alpha,12alpha,24-tetrol sulfotransferase (EC 2.8.2.31), no gene assigned.
- 3-phosphoadenylylsulfate + Scymnol <-> Adenosine 3-5-bisphosphate + 5beta-Scymnol sulfate. 3'-phosphoadenosine 5'-phosphosulfate:5beta-scymnol sulfotransferase (EC 2.8.2.32), no gene assigned.
- 3-phosphoadenylylsulfate + Desulfo-A47934 <-> Adenosine 3-5-bisphosphate + A47934. 3'-phosphoadenylyl-sulfate:desulfo-A47934 sulfotransferase (EC 2.8.2.36), no gene assigned.
- 3-phosphoadenylylsulfate + C20908 <-> Adenosine 3-5-bisphosphate + C20909. 3'-phospho-5'-adenylyl sulfate:[dermatan]-4-O-sulfo-N-acetyl-D-galactosamine 6-O-sulfotransferase (EC 2.8.2.33), no gene assigned.
- 3-phosphoadenylylsulfate + Chondroitin 4-sulfate <-> Adenosine 3-5-bisphosphate + C20907. 3'-phospho-5'-adenylyl sulfate:[chondroitin]-4-O-sulfo-N-acetyl-D-galactosamine 6-O-sulfotransferase (EC 2.8.2.33), no gene assigned.
- 3-phosphoadenylylsulfate + Dermatan <-> Adenosine 3-5-bisphosphate + C20908. 3'-phospho-5'-adenylyl sulfate:[dermatan]-N-acetyl-D-galactosamine 4-sulfotransferase (EC 2.8.2.35), no gene assigned.
- 3-phosphoadenylylsulfate + TRHL <-> Adenosine 3-5-bisphosphate + C20985. 3'-phosphoadenylyl-sulfate:alpha,alpha-trehalose 2-sulfotransferase (EC 2.8.2.37), no gene assigned.
- 3-phosphoadenylylsulfate + C21669 <-> Adenosine 3-5-bisphosphate + C21671. 3'-phosphoadenylyl-sulfate:12-hydroxyjasmonate sulfotransferase (EC 2.8.2.39), no gene assigned.
- 3-phosphoadenylylsulfate + C21885 <-> Adenosine 3-5-bisphosphate + C22399. 3'-phosphoadenylyl-sulfate:omega-hydroxy-beta-dihydromenaquinone-9 sulfotransferase (EC 2.8.2.40), no gene assigned.
- 3-phosphoadenylylsulfate + C22551 <-> Adenosine 3-5-bisphosphate + Heparosan-N-sulfate D-glucuronate. 3'-phosphoadenylyl-sulfate:heparosan-D-glucuronate N-sulfonotransferase (EC 2.8.2.8), no gene assigned.
- 3-phosphoadenylylsulfate + C22554 <-> Adenosine 3-5-bisphosphate + C22555. 3'-phosphoadenylyl-sulfate:heparan-sulfate-containing-L-iduronate-2-sulfate 3-sulfotransferase (EC 2.8.2.30), no gene assigned.
- 3-phosphoadenylylsulfate + Phenol <-> Adenosine 3-5-bisphosphate + Arylsulfate. 3'-phosphoadenylylsulfate:phenol sulfotransferase (EC 2.8.2.1), no gene assigned. General reaction
- 3-phosphoadenylylsulfate + Substituted amine <-> Adenosine 3-5-bisphosphate + Sulfamate. 3'-phosphoadenylylsulfate:amine N-sulfotransferase (EC 2.8.2.3), no gene assigned. General reaction
- 3-phosphoadenylylsulfate + Phenolic steroid <-> Adenosine 3-5-bisphosphate + Steroid O-sulfate. 3'-phosphoadenylylsulfate:phenolic-steroid sulfotransferase (EC 2.8.2.15), no gene assigned. General reaction
- 3-phosphoadenylylsulfate + Desulfoglucosinolate <-> Adenosine 3-5-bisphosphate + Glucosinolate. 3'-phosphoadenylyl-sulfate:desulfoglucosinolate sulfotransferase (EC 2.8.2.38), no gene assigned. General reaction
- H2O + Arylsulfate <-> Sulfate + Phenol. aryl-sulfate sulfohydrolase (EC 3.1.6.1), no gene assigned. General reaction
- H2O + Alkyl sulfate <-> Sulfate + Alcohol. primary alkyl sulfate ester sulfohydrolase (EC 3.1.6.21), no gene assigned.
- H2O + C22403 <-> Sulfate + C22404. branched primary-alkyl sulfate ester sulfohydrolase (EC 3.1.6.22), no gene assigned.
- C22630 <-> Sulfate + S + R-CN. thiohydroximate-O-sulfate sulfate/sulfur-lyase (nitrile-forming) (EC 4.8.1.5), no gene assigned.
- C22638 <-> Sulfate + C22637. N-(sulfonatooxy)alkenimidothioic acid sulfate-lyase (epithionitrile-forming) (EC 4.8.1.6), no gene assigned.
- C22640 <-> Sulfate + Benzyl thiocyanate. phenyl-N-(sulfonatooxy)methanimidothioate sulfate-lyase (benzylthiocyanate-forming) (EC 4.8.1.7), no gene assigned.
- C22641 <-> Sulfate + C22642. N-(sulfonatooxy)prop-2-enimidothioate sulfate-lyase (prop2-enylthiocyanate-forming) (EC 4.8.1.8), no gene assigned.
- C22641 <-> Sulfate + C22643. N-(sulfonatooxy)prop-2-enimidothioate sulfate-lyase (EC 4.8.1.8), no gene assigned.
- Benzyl thiocyanate <-> Benzyl isothiocyanate. benzyl-thiocyanate isomerase (EC 5.99.1.1), no gene assigned.
- S + Sulfite <-> H2S2O3. rxn00625, no gene assigned.
- H+ + H2S2O3 + DTE <-> Sulfite + H2S + Oxidized dithioerythritol. thiosulfate:dithioerythritol sulfurtransferase (EC 2.8.1.5), no gene assigned.
- H2O + 2'-Hydroxybiphenyl-2-sulfinate <-> Sulfite + 2-Biphenylol. 2'-hydroxybiphenyl-2-sulfinate sulfohydrolase (EC 3.13.1.3), no gene assigned.
- Sulfite + phosphoserine <-> Phosphate + L-Cysteate. sulfite:O-phospho-L-serine sulfotransferase (phosphate-hydrolysing, L-cysteate-forming); (EC 2.5.1.76), no gene assigned.
- 3 H2O + H2S + 3 Coenzyme F420 <-> Sulfite + 3 Reduced coenzyme F420. hydrogen sulfide:coenzyme F420 oxidoreductase (EC 1.8.98.3), no gene assigned.
- H2O + C20987 <-> Sulfite + Propionyl-CoA. 3-sulfinopropanoyl-CoA sulfinohydrolase (EC 3.13.1.4), no gene assigned.
- Sulfite + H2S + C15602 <-> H2S2O3 + Reduced quinone. sulfite,hydrogen sulfide:quinone oxidoreductase (EC 1.8.5.5), no gene assigned.
- Sulfite + H2S + 2 Ferricytochrome c3 <-> H2S2O3 + 2 Ferrocytochrome c3. sulfite,hydrogen sulfide:ferricytochrome-c3 oxidoreductase (thiosulfate-forming) (EC 1.8.2.5), no gene assigned.
- 2 Cytochrome c3+ + H2S2O3 + C21972 <-> 2 H+ + 2 Cytochrome c2+ + C21815. thiosulfate:[SoxY protein]-L-cysteine thiosufotransferase (EC 2.8.5.2), no gene assigned.
- H2O2 + 2 Cytochrome c2+ <-> 2 H2O + 2 Cytochrome c3+. ferrocytochrome-c:hydrogen-peroxide oxidoreductase (EC 1.11.1.5), no gene assigned.
- H2O + Nitrite + 2 Cytochrome c3+ <-> 2 H+ + 2 Cytochrome c2+ + Nitrate. nitrite:(acceptor) oxidoreductase (EC 1.7.99.-), no gene assigned.
- 2 Cytochrome c3+ + QH2 <-> 2 H+ + 2 Cytochrome c2+ + Q. ubiquinol:ferricytochrome-c oxidoreductase (EC 7.1.1.8), no gene assigned.
- Cytochrome c3+ + PVA <-> H+ + Cytochrome c2+ + Oxidized polyvinyl alcohol. polyvinyl-alcohol:(acceptor) oxidoreductase (EC 1.1.2.6), no gene assigned.
- AMP + 2 Cytochrome c3+ + Selenite <-> 2 Cytochrome c2+ + Adenylylselenate. AMP,sulfite:(acceptor) oxidoreductase (EC 1.8.99.2), no gene assigned.
- 2 Cytochrome c3+ + NA 1986 <-> 2 H+ + 2 Cytochrome c2+ + 2-Propyn-1-al. 2-propyn-1-ol:cytochrome-c oxidoreductase (EC 1.1.2.8), no gene assigned.
- Cytochrome c2+ + fe3 <-> Cytochrome c3+ + Fe2+. ferrocytochrome-c:Fe3+ oxidoreductase (EC 1.16.2.1), no gene assigned.
- H2O + 2 Cytochrome c3+ + Arsenite <-> 2 H+ + 2 Cytochrome c2+ + Arsenate. arsenite:cytochrome c oxidoreductase (EC 1.20.2.1, 1.20.9.1), no gene assigned.
- H2O + 2 Cytochrome c3+ + Lupanine <-> 2 H+ + 2 Cytochrome c2+ + 17-Hydroxylupanine. lupanine:cytochrome c-oxidoreductase (17-hydroxylating) (EC 1.17.2.2), no gene assigned.
- 3 Cytochrome c3+ + Hydroxylamine <-> 3 H+ + 3 Cytochrome c2+ + NO. hydroxylamine:ferricytochrome-c oxidoreductase (nitric acid-forming) (EC 1.7.2.9), no gene assigned.
- 2 Cytochrome c3+ + Hydroxylamine <-> 2 H+ + 2 Cytochrome c2+ + C20937. R10913 (EC 1.7.3.6), no gene assigned.
- H2O + 2 Cytochrome c3+ + Nicotine <-> 2 H+ + 2 Cytochrome c2+ + 1-butanone, 4-(methylamino)-1-(3-pyridinyl)-. R11177, no gene assigned.
- Cytochrome c3+ + n-Butanol <-> H+ + Cytochrome c2+ + Butanal. butan-1-ol:ferricytochrome c oxidoreductase (EC 1.1.2.9), no gene assigned.
- 3 H2O + 6 Cytochrome c3+ + C21814 <-> 6 H+ + 6 Cytochrome c2+ + C21815. [SoxY protein]-S-disulfanyl-L-cysteine:cytochrome-c oxidoreductase (EC 1.8.2.6), no gene assigned.
- 4 Cytochrome c3+ + L-Galactono-1,4-lactone <-> 4 H+ + 4 Cytochrome c2+ + Dehydroascorbate. L-galactono-1,4-lactone:ferricytochrome-c oxidoreductase (EC 1.3.2.3), no gene assigned.
- 2 Cytochrome c3+ + H2S2O3 + C21898 <-> 2 H+ + 2 Cytochrome c2+ + C21899. thiosulfate:[SoxY protein]-S-sulfanyl-L-cysteine thiosufotransferase (EC 2.8.5.2), no gene assigned.
- H2O + 2 Cytochrome c3+ + Thiocyanate <-> H+ + S + 2 Cytochrome c2+ + Cyanate. thiocyanate:cytochrome c oxidoreductase (cyanate and sulfur-forming) (EC 1.8.2.7), no gene assigned.